KBase model GCF_001648175.1: Butanoate metabolism
Organism: Halotalea alkalilenta
3 reactions and 4 genes.
The model file names no subsystems; reactions are grouped by the subsystem or pathway that their identifiers have in BiGG, VMH, KEGG or MetaCyc, so a group may be only a fragment of its pathway.

reaction | equation | compartment | EC | gene rule | PMID
rxn02112_c0: (R,R)-Butane-2,3-diol:NAD+ oxidoreductase | NAD + BDOH ⇌ NADH + H+ + ACTN | cytosol | 1.1.1.4 | A5892_RS06755 | -
rxn00160_c0: (R)-Malate:NAD+ oxidoreductase (decarboxylating) | NAD + D-Malate → NADH + CO2 + Pyruvate | cytosol | 1.1.1.83 | A5892_RS04410 | -
rxn00988_c0: Acetoacetate:CoA ligase (AMP-forming) | ATP + CoA + Acetoacetate → PPi + AMP + H+ + Acetoacetyl-CoA | cytosol | 6.2.1.16 | A5892_RS13195 and A5892_RS05420 | -

Genes: A5892_RS06755, A5892_RS04410, A5892_RS13195, A5892_RS05420